A KEGG organism pathway
Organism: Bacillus mycoides ATCC 6462 (Prokaryotes > Bacteria > Bacilli > Bacillus)
Projected from a reference pathway through KEGG orthologs, so not all of it need apply to this organism.

[Reaction sequence 1]
1) L-Aspartate => 4-Phospho-L-aspartate. ATP + L-Aspartate <=> ADP + 4-Phospho-L-aspartate (R00480, EC 2.7.2.4). Catalysed by aspartate kinase: BG05_2224, BG05_4161.
2) 4-Phospho-L-aspartate => L-Aspartate 4-semialdehyde. L-Aspartate 4-semialdehyde + Orthophosphate + NADP+ <=> 4-Phospho-L-aspartate + NADPH + H+ (R02291, EC 1.2.1.11). Catalysed by aspartate-semialdehyde dehydrogenase: asd (BG05_2223), asd (BG05_3624).
3) L-Aspartate 4-semialdehyde => (2S,4S)-4-Hydroxy-2,3,4,5-tetrahydrodipicolinate. L-Aspartate 4-semialdehyde + Pyruvate <=> (2S,4S)-4-Hydroxy-2,3,4,5-tetrahydrodipicolinate + H2O (R10147, EC 4.3.3.7). Catalysed by 4-hydroxy-tetrahydrodipicolinate synthase: dapA (BG05_2225), dapA (BG05_3191).
4) (2S,4S)-4-Hydroxy-2,3,4,5-tetrahydrodipicolinate => 2,3,4,5-Tetrahydrodipicolinate. 2,3,4,5-Tetrahydrodipicolinate + NAD+ + H2O <=> (2S,4S)-4-Hydroxy-2,3,4,5-tetrahydrodipicolinate + NADH + H+ (R04198, EC 1.17.1.8). Catalysed by 4-hydroxy-tetrahydrodipicolinate reductase: dapB (BG05_4358). Alternatively: 2,3,4,5-Tetrahydrodipicolinate + NADP+ + H2O <=> (2S,4S)-4-Hydroxy-2,3,4,5-tetrahydrodipicolinate + NADPH + H+ (R04199, EC 1.17.1.8). Catalysed by 4-hydroxy-tetrahydrodipicolinate reductase: dapB.
5) 2,3,4,5-Tetrahydrodipicolinate => N-Acetyl-L-2-amino-6-oxopimelate. 2,3,4,5-Tetrahydrodipicolinate + Acetyl-CoA + H2O <=> N-Acetyl-L-2-amino-6-oxopimelate + CoA (R04364, EC 2.3.1.89). Catalysed by tetrahydrodipicolinate N-acetyltransferase: dapD (BG05_2043).
6) N-Acetyl-L-2-amino-6-oxopimelate => N6-Acetyl-LL-2,6-diaminoheptanedioate. N6-Acetyl-LL-2,6-diaminoheptanedioate + 2-Oxoglutarate <=> N-Acetyl-L-2-amino-6-oxopimelate + L-Glutamate (R04467, EC 2.6.1.-). Catalysed by aminotransferase: BG05_2015.
7) N6-Acetyl-LL-2,6-diaminoheptanedioate <=> LL-2,6-Diaminoheptanedioate. N6-Acetyl-LL-2,6-diaminoheptanedioate + H2O <=> Acetate + LL-2,6-Diaminoheptanedioate (R02733, EC 3.5.1.47). Catalysed by N-acetyldiaminopimelate deacetylase: BG05_2044.
8) LL-2,6-Diaminoheptanedioate <=> meso-2,6-Diaminoheptanedioate (R02735, EC 5.1.1.7). Catalysed by diaminopimelate epimerase: dapF (BG05_1083).
9) meso-2,6-Diaminoheptanedioate => L-Lysine. meso-2,6-Diaminoheptanedioate <=> L-Lysine + CO2 (R00451, EC 4.1.1.20). Catalysed by diaminopimelate decarboxylase: lysA (BG05_4472).

[Reaction sequence 2 (genes listed for only part of it)]
1) L-Aspartate => 4-Phospho-L-aspartate. Reaction R00480 (BG05_2224, BG05_4161), as in step 1 of reaction sequence 1.
2) 4-Phospho-L-aspartate => L-Aspartate 4-semialdehyde. Reaction R02291 (asd), as in step 2 of reaction sequence 1.
3) L-Aspartate 4-semialdehyde => (2S,4S)-4-Hydroxy-2,3,4,5-tetrahydrodipicolinate. Reaction R10147 (dapA), as in step 3 of reaction sequence 1.
4) (2S,4S)-4-Hydroxy-2,3,4,5-tetrahydrodipicolinate => 2,3,4,5-Tetrahydrodipicolinate. Reaction R04198 (dapB), as in step 4 of reaction sequence 1. Alternatively: Reaction R04199 (dapB), as in step 4 of reaction sequence 1.
5) 2,3,4,5-Tetrahydrodipicolinate => N-Succinyl-2-L-amino-6-oxoheptanedioate. Reaction R04365. No gene is listed for this step.
6) N-Succinyl-2-L-amino-6-oxoheptanedioate <=> N-Succinyl-LL-2,6-diaminoheptanedioate. N-Succinyl-LL-2,6-diaminoheptanedioate + 2-Oxoglutarate <=> N-Succinyl-2-L-amino-6-oxoheptanedioate + L-Glutamate (R04475, EC 2.6.1.17). Catalysed by acetylornithine/N-succinyldiaminopimelate aminotransferase: argD (BG05_1891), BG05_3003.
7) N-Succinyl-LL-2,6-diaminoheptanedioate => LL-2,6-Diaminoheptanedioate. N-Succinyl-LL-2,6-diaminoheptanedioate + H2O <=> Succinate + LL-2,6-Diaminoheptanedioate (R02734, EC 3.5.1.18). Catalysed by succinyl-diaminopimelate desuccinylase: BG05_1333.
8) LL-2,6-Diaminoheptanedioate <=> meso-2,6-Diaminoheptanedioate. Reaction R02735 (dapF), as in step 8 of reaction sequence 1.
9) meso-2,6-Diaminoheptanedioate => L-Lysine. Reaction R00451 (lysA), as in step 9 of reaction sequence 1.

[Further reactions]
* 2,3,4,5-Tetrahydrodipicolinate <=> LL-2,6-Diaminoheptanedioate. LL-2,6-Diaminoheptanedioate + 2-Oxoglutarate <=> 2,3,4,5-Tetrahydrodipicolinate + L-Glutamate + H2O (R07613, EC 2.6.1.83). Catalysed by LL-diaminopimelate aminotransferase: BG05_3122.
* meso-2,6-Diaminoheptanedioate => UDP-N-acetylmuramoyl-L-alanyl-gamma-D-glutamyl-meso-2,6-diaminopimelate. ATP + UDP-N-acetylmuramoyl-L-alanyl-D-glutamate + meso-2,6-Diaminoheptanedioate <=> ADP + Orthophosphate + UDP-N-acetylmuramoyl-L-alanyl-gamma-D-glutamyl-meso-2,6-diaminopimelate (R02788, EC 6.3.2.13). Catalysed by UDP-N-acetylmuramoyl-L-alanyl-D-glutamate--2,6-diaminopimelate ligase: murE (BG05_2110).
* UDP-N-acetylmuramoyl-L-alanyl-gamma-D-glutamyl-meso-2,6-diaminopimelate => UDP-N-acetylmuramoyl-L-alanyl-D-glutamyl-6-carboxy-L-lysyl-D-alanyl-D-alanine. ATP + UDP-N-acetylmuramoyl-L-alanyl-gamma-D-glutamyl-meso-2,6-diaminopimelate + D-Alanyl-D-alanine <=> ADP + Orthophosphate + UDP-N-acetylmuramoyl-L-alanyl-D-glutamyl-6-carboxy-L-lysyl-D-alanyl-D-alanine (R04617, EC 6.3.2.10). Catalysed by UDP-N-acetylmuramoyl-tripeptide--D-alanyl-D-alanine ligase: murF (BG05_242).
* L-Homoserine <=> L-Aspartate 4-semialdehyde. L-Homoserine + NAD+ <=> L-Aspartate 4-semialdehyde + NADH + H+ (R01773, EC 1.1.1.3). Catalysed by homoserine dehydrogenase: BG05_3301, BG05_4016, BG05_604.
* L-Homoserine <=> L-Aspartate 4-semialdehyde. L-Homoserine + NADP+ <=> L-Aspartate 4-semialdehyde + NADPH + H+ (R01775, EC 1.1.1.3). Catalysed by homoserine dehydrogenase: BG05_3301, BG05_4016, BG05_604.

The pathway described above: Lysine biosynthesis - Bacillus mycoides ATCC 6462
KEGG pathway bmyo00300
Class: Metabolism > Amino acid metabolism

[Modules complete in this genome]
* Lysine biosynthesis, DAP aminotransferase pathway, aspartate => lysine (M00527)
* Lysine biosynthesis, acetyl-DAP pathway, aspartate => lysine (M00525)
